Vitamin B6 metabolism in Staphylococcus sp. SM9054
Subsystem of 2807624.3 (emmamglass/PATHGENN), a genome-scale metabolic model of Staphylococcus sp. SM9054. It holds 7 reactions and 8 genes.
The model file names no subsystems; reactions are grouped by the subsystem or pathway that their identifiers have in BiGG, VMH, KEGG or MetaCyc, so a group may be only a fragment of its pathway.
The model names genes by KEGG entries, such as rhj:HZY79_12550. These are probably homologs, not this organism's own genes.

1. NAD-dependent threonine 4-phosphate dehydrogenase, EC 1.1.1.262
   4-(Phosphonooxy)-threonine + NAD <-> 2-Amino-3-oxo-4-phosphonooxybutyrate + NADH + H+  (cytosol)
   Genes: rhj:HZY79_12550

2. rxn05116
   H+ + 2-Amino-3-oxo-4-phosphonooxybutyrate -> 3-Amino-2-oxopropyl phosphate + CO2  (cytosol)
   Genes: rhj:HZY79_12550

3. O-Phospho-4-hydroxy-L-threonine phospho-lyase (adding water), EC 4.2.3.1
   H2O + 4-(Phosphonooxy)-threonine -> 4-Hydroxy-L-threonine + Phosphate  (cytosol)
   Genes: cfm:BJL90_20215 or sam:MW1216

4. 2.7.1.35 (Plastidal), EC 2.7.1.-
   Pyridoxol + ATP <-> Pyridoxine phosphate + ADP + H+  (cytosol)
   Genes: sau:SA0537 or rsk:RSKD131_0231

5. 2.7.1.35 (Plastidal)
   PM + ATP <-> Pyridoxamine phosphate + ADP + H+  (cytosol)
   Genes: sau:SA0537 or rsk:RSKD131_0231

6. PYRIDOXINE-4-DEHYDROGENASE-RXN, EC 1.1.1.65
   NADP + Pyridoxol <-> NADPH + H+ + Pyridoxal  (cytosol)
   Genes: lcy:LC20004_06985 or eda:GWR55_17120 or pcay:FRD00_18030

7. Rxnbwi-11.D, EC 2.7.1.35
   Pyridoxal + ATP <-> Pyridoxal phosphate + ADP + H+  (cytosol)
   Genes: sau:SA0537 or rsk:RSKD131_0231

Genes: rhj:HZY79_12550, cfm:BJL90_20215, sam:MW1216, sau:SA0537, rsk:RSKD131_0231, lcy:LC20004_06985, eda:GWR55_17120, pcay:FRD00_18030